A KEGG organism pathway
Organism: Arthrobacter sp. U41 (Prokaryotes > Bacteria > Actinomycetota > Arthrobacter)
Derived from the reference map by orthology, which does not show that the pathway is active here.

Reaction sequence 1:
(1) Nitrate => Nitrite. Nitrite + Acceptor + H2O <=> Nitrate + Reduced acceptor (R00798, EC 1.7.99.-). Catalysed by assimilatory nitrate reductase electron transfer subunit: ASPU41_11565; nitrate reductase / nitrite oxidoreductase, alpha subunit: ASPU41_07320; nitrate reductase / nitrite oxidoreductase, beta subunit: ASPU41_07325; assimilatory nitrate reductase catalytic subunit: ASPU41_11570; nitrate reductase gamma subunit: ASPU41_07335. Alternatively: Nitrate + Hydroquinone <=> Nitrite + Quinone + H2O (R09497, EC 1.7.5.1). Catalysed by nitrate reductase / nitrite oxidoreductase, alpha subunit: ASPU41_07320; nitrate reductase / nitrite oxidoreductase, beta subunit: ASPU41_07325; nitrate reductase gamma subunit: ASPU41_07335.
(2) Nitrite => Ammonia. Ammonia + 3 NAD+ + 2 H2O <=> Nitrite + 3 NADH + 3 H+ (R00787, EC 1.7.1.15). Catalysed by nitrite reductase (NADH) large subunit: ASPU41_11490; nitrite reductase (NADH) small subunit: ASPU41_11495.

This pathway is Nitrogen cycle - Arthrobacter sp. U41.
KEGG pathway aru01310
Class: Pathway map

Modules complete in this genome:
* Dissimilatory nitrate reduction, nitrate => ammonia (M00530)
